One subsystem of Path2Models BMID000000140837, a genome-scale metabolic model of Brucella abortus (strain S19): 24 reactions and 23 genes.
The model assigns no subsystems; reactions are grouped by the KEGG pathway of their KEGG reaction, so a group may be only a fragment of its pathway. Arrows are two-way because the pipeline did not curate directions.

reaction | equation | compartment | EC | gene rule | PMID
R03898 | H2O + citraconate(2-) ⇌ D-erythro-3-methylmalate(2-) | intracellular | 4.2.1.35 | BAbS19_I17870 or BAbS19_II03340 | -
(2R,3S)-3-methylmalate:NAD+ oxidoreductase | NADH(2-) + CO(2) + 2-oxobutanoate ⇌ D-erythro-3-methylmalate(2-) + NAD(+) | intracellular | 1.1.1.85, 1.1.1.n5 | BAbS19_II03270 | -
3-Isopropylmalate:NAD+ oxidoreductase | H(+) + NADH(2-) + (2S)-2-isopropyl-3-oxosuccinate(2-) ⇌ NAD(+) + (2R,3S)-3-isopropylmalate(2-) | intracellular | 1.1.1.85 | BAbS19_II03270 | -
3-Isopropylmalate hydro-lyase | (2R,3S)-3-isopropylmalate(2-) ⇌ 2-isopropylmaleate(2-) + H2O | intracellular | 4.2.1.33 | BAbS19_I17870 or BAbS19_II03340 | -
2-Isopropylmalate hydro-lyase | (2S)-2-isopropylmalate(2-) ⇌ 2-isopropylmaleate(2-) + H2O | intracellular | 4.2.1.33 | BAbS19_I17870 or BAbS19_II03340 or MetaCyc_GHI6_2383_MONOMER or MetaCyc_GHI6_1793_MONOMER | -
L-leucine:NAD+ oxidoreductase (deaminating) | H(+) + NADH(2-) + NH4(+) + 4-methyl-2-oxopentanoate ⇌ L-leucine zwitterion + H2O + NAD(+) | intracellular | 1.4.1.9 | BAbS19_II05380 | -
L-Leucine:2-oxoglutarate aminotransferase | 4-methyl-2-oxopentanoate + L-glutamate ⇌ L-leucine zwitterion + 2-oxoglutarate | intracellular | 2.6.1.42, 2.6.1.6, 2.6.1.67 | BAbS19_II05380 or MetaCyc_GHI6_2580_MONOMER | -
L-Valine:2-oxoglutarate aminotransferase | 3-methyl-2-oxobutanoate + L-glutamate ⇌ L-valine zwitterion + 2-oxoglutarate | intracellular | 2.6.1.42, 2.6.1.6 | BAbS19_II05380 or MetaCyc_GHI6_2580_MONOMER | -
L-Isoleucine:2-oxoglutarate aminotransferase | 2-oxoglutarate + L-isoleucine zwitterion ⇌ (S)-3-methyl-2-oxovalerate + L-glutamate | intracellular | 2.6.1.42, 2.6.1.67 | BAbS19_II05380 or MetaCyc_GHI6_2580_MONOMER | -
(R)-2,3-Dihydroxy-3-methylpentanoate hydro-lyase | H2O + (S)-3-methyl-2-oxovalerate ⇌ (2R,3R)-2,3-dihydroxy-3-methylpentanoate | intracellular | 4.2.1.9 | BAbS19_I00910 or BAbS19_II02790 or MetaCyc_GHI6_2328_MONOMER or MetaCyc_GHI6_91_MONOMER | -
(R)-2,3-Dihydroxy-3-methylpentanoate:NADP+ oxidoreductase (isomerizing) | H(+) + (R)-3-hydroxy-3-methyl-2-oxopentanoate + NADPH ⇌ (2R,3R)-2,3-dihydroxy-3-methylpentanoate + NADP(+) | intracellular | 1.1.1.86 | BAbS19_I13070 | -
(R)-2,3-Dihydroxy-3-methylbutanoate:NADP+ oxidoreductase (isomerizing) | H(+) + 3-hydroxy-3-methyl-2-oxobutanoate + NADPH ⇌ NADP(+) + 2,3-dihydroxy-3-methylbutanoate | intracellular | 1.1.1.86 | BAbS19_I13070 | -
2,3-Dihydroxy-3-methylbutanoate hydro-lyase | 2,3-dihydroxy-3-methylbutanoate ⇌ H2O + 3-methyl-2-oxobutanoate | intracellular | 4.2.1.9 | BAbS19_I00910 or BAbS19_II02790 or MetaCyc_GHI6_2328_MONOMER or MetaCyc_GHI6_91_MONOMER | -
acetyl-CoA:3-methyl-2-oxobutanoate C-acetyltransferase (thioester-hydrolysing, carboxymethyl-forming) | H2O + acetyl-CoA(4-) + 3-methyl-2-oxobutanoate ⇌ H(+) + CoA + (2S)-2-isopropylmalate(2-) | intracellular | 2.3.3.13, 4.1.3.12 | BAbS19_I06540 or BAbS19_I14800 or MetaCyc_GHI6_1328_MONOMER or MetaCyc_GHI6_1474_MONOMER | -
L-Valine:pyruvate aminotransferase | 3-methyl-2-oxobutanoate + L-alanine zwitterion ⇌ L-valine zwitterion + pyruvate | intracellular | 2.6.1.66 | BAbS19_II05380 | -
pyruvate:2-oxobutanoate acetaldehydetransferase (decarboxylating) | H(+) + 2-oxobutanoate + pyruvate ⇌ (S)-2-hydroxy-2-ethyl-3-oxobutanoate + CO(2) | intracellular | 2.2.1.6, 4.1.3.18 | BAbS19_I13150 or BAbS19_I13160 or BAbS19_II02750 or MetaCyc_GHI6_1308_MONOMER or MetaCyc_GHI6_1309_MONOMER | -
(S)-2-Aceto-2-hydroxybutanoate:NADP+ oxidoreductase (isomerizing) | (S)-2-hydroxy-2-ethyl-3-oxobutanoate ⇌ (R)-3-hydroxy-3-methyl-2-oxopentanoate | intracellular | 1.1.1.86, 5.4.99.3 | BAbS19_I13070 | -
pyruvate:pyruvate acetaldehydetransferase (decarboxylating) | H(+) + 2 pyruvate ⇌ CO(2) + 2-acetyllactate | intracellular | 2.2.1.6, 4.1.3.18 | BAbS19_I13150 or BAbS19_I13160 or BAbS19_II02750 or MetaCyc_GHI6_1308_MONOMER or MetaCyc_GHI6_1309_MONOMER | -
2-Acetolactate methylmutase | 3-hydroxy-3-methyl-2-oxobutanoate ⇌ 2-acetyllactate | intracellular | 1.1.1.86, 5.4.99.3 | BAbS19_I13070 | -
R01652 | H(+) + (2S)-2-isopropyl-3-oxosuccinate(2-) ⇌ CO(2) + 4-methyl-2-oxopentanoate | intracellular | 1.1.1.85 | BAbS19_II03270 | -
L-Valine:NAD+ oxidoreductase(deaminating) | H(+) + NADH(2-) + NH4(+) + 3-methyl-2-oxobutanoate ⇌ L-valine zwitterion + H2O + NAD(+) | intracellular | 1.4.1.23, 1.4.1.9 | BAbS19_II05380 | -
L-Isoleucine:NAD+ oxidoreductase(deaminating) | H2O + L-isoleucine zwitterion + NAD(+) ⇌ H(+) + NADH(2-) + NH4(+) + (S)-3-methyl-2-oxovalerate | intracellular | 1.4.1.9 | BAbS19_II05380 | -
L-threonine ammonia-lyase (2-oxobutanoate-forming) | NH4(+) + 2-oxobutanoate ⇌ L-threonine zwitterion | intracellular | 4.3.1.19 | BAbS19_I09930 or MetaCyc_GHI6_988_MONOMER | -
(R)-2-Methylmalate hydro-lyase | H2O + citraconate(2-) ⇌ D-citramalate(2-) | intracellular | 4.2.1.35 | BAbS19_I17870 or BAbS19_II03340 | -

Genes: BAbS19_I09930, MetaCyc_GHI6_988_MONOMER, BAbS19_II05380, MetaCyc_GHI6_2580_MONOMER, BAbS19_I17870, BAbS19_II03340, BAbS19_II03270, BAbS19_I13070, MetaCyc_GHI6_2383_MONOMER, MetaCyc_GHI6_1793_MONOMER, BAbS19_I06540, BAbS19_I14800, MetaCyc_GHI6_1328_MONOMER, MetaCyc_GHI6_1474_MONOMER, BAbS19_I00910, BAbS19_II02790, MetaCyc_GHI6_2328_MONOMER, MetaCyc_GHI6_91_MONOMER, BAbS19_I13150, BAbS19_I13160, BAbS19_II02750, MetaCyc_GHI6_1308_MONOMER, MetaCyc_GHI6_1309_MONOMER

Subsystem: Valine, leucine and isoleucine biosynthesis